One subsystem of Path2Models BMID000000141826, a genome-scale metabolic model of Desulfotomaculum carboxydivorans (strain DSM 14880 / VKM B-2319 / CO-1-SRB): 5 reactions and 1 gene.
The model assigns no subsystems; reactions are grouped by the KEGG pathway of their KEGG reaction, so a group may be only a fragment of its pathway. Arrows are two-way because the pipeline did not curate directions.

reaction | equation | compartment | EC | gene rule | PMID
(S)-3-Hydroxybutanoyl-CoA hydro-lyase | H2O + crotonoyl-CoA(4-) <-> (S)-3-hydroxybutanoyl-CoA(4-) | intracellular | 4.2.1.-, 4.2.1.116, 4.2.1.17, 4.2.1.55 | - | -
L-3-Aminobutyryl-CoA ammonia-lyase | NH4(+) + crotonoyl-CoA(4-) <-> L-3-aminobutanoyl-CoA(3-) | intracellular | 4.3.1.14 | - | -
L-erythro-3,5-diaminohexanoate:NAD+ oxidoreductase (deaminating) | H(+) + NADH(2-) + NH4(+) + (5S)-5-amino-3-oxohexanoic acid zwitterion <-> (3S,5S)-3,5-diammoniohexanoate + H2O + NAD(+) | intracellular | 1.4.1.11, 1.4.1.- | - | -
(3S)-3,6-Diaminohexanoate 5,6-aminomutase | (3S)-3,6-diammoniohexanoate <-> (3S,5S)-3,5-diammoniohexanoate | intracellular | 5.4.3.3 | - | -
L-Lysine 2,3-aminomutase | L-lysinium(1+) <-> (3S)-3,6-diammoniohexanoate | intracellular | 5.4.3.2 | MetaCyc_GHXC_1593_MONOMER | -

Subsystem: Lysine degradation